1423749.3 (emmamglass/ProbioticsAndWomensHealth): Methane metabolism
Organism: Limosilactobacillus gastricus DSM 16045
3 reactions and 3 genes.
The model file names no subsystems; reactions are grouped by the subsystem or pathway that their identifiers have in BiGG, VMH, KEGG or MetaCyc, so a group may be only a fragment of its pathway.
Identifiers like gah:GAH_01892 are KEGG genes, often of other species, which seem to stand in for this genome's matching genes.

- 7,8-didemethyl-8-hydroxy-5-deazariboflavin + lactyl-(2)-diphospho-(5')-guanosine → 10-[(2S,3S,4R)-5-{[(1S)-1-carboxylatoethyl phosphonato]oxy}-2,3,4-trihydroxypentyl]-8-hydroxy- 2,4-dioxo-2H,3H,4H,10H-pyrimido[4,5-b]quinolin-3-ide + H+ + GMP in the cytosol. (2S)-Lactyl-2-Diphospho-5'-Guanosine:7,8-Didemethyl-8-Hydroxy-5-Deazariboflavin Lactylphosphotransferase (EC 2.7.8.28), encoded by gah:GAH_01892.
- S-(Hydroxymethyl)glutathione + NAD ⇌ S-Formylglutathione + NADH + H+ in the cytosol. RXN-2962 (EC 1.-.-.-, 1.1.1.284), encoded by brl:BZG35_12830.
- CO2 + 3 H+ + Reducedferredoxin ⇌ CO + H2O + Oxidizedferredoxin in the cytosol. carbon-monoxide,water:ferredoxin oxidoreductase (EC 1.2.7.4), encoded by dca:Desca_0852.

Genes: gah:GAH_01892, brl:BZG35_12830, dca:Desca_0852